agita_genomic (mishakula-group/Dechloromonas_agitata_GSM): D-sorbitol degradation I
Organism: an organism or community that the file does not name
3 reactions and 2 genes.

1. ATP:D-fructose 6-phosphotransferase, EC 2.7.1.4
   ATP-c0 + D-Fructose-c0 -> H+-c0 + ADP-c0 + D-fructose-6-phosphate  (cytosol)
   Genes: NZ_KI912532_1_1518176_1517277 or NZ_KI912532_1_839601_840488
   KEGG R00760; MetaNetX MNXR106668

2. ATP:D-fructose 6-phosphotransferase, EC 2.7.1.4
   ATP-c0 + D-Fructose-c0 -> H+-c0 + ADP-c0 + beta-D-Fructose 6-phosphate-c0  (cytosol)
   Genes: NZ_KI912532_1_1518176_1517277 or NZ_KI912532_1_839601_840488

3. ATP:D-fructose 6-phosphotransferase, EC 2.7.1.4
   ATP-c0 + beta-D-Fructose-c0 -> H+-c0 + ADP-c0 + beta-D-Fructose 6-phosphate-c0  (cytosol)
   Genes: NZ_KI912532_1_1518176_1517277 or NZ_KI912532_1_839601_840488